Cardiolipin Biosynthesis CL(11:0/i-13:0/14:0/24:0) (SMP0187146, PW188838)

Organism: Homo sapiens
Category: Metabolite Pathway / Metabolic

Description:
Cardiolipin (CL) is an important component of the inner mitochondrial membrane where it constitutes about 20% of the total lipid composition. It is essential for the optimal function of numerous enzymes that are involved in mitochondrial energy metabolism (Wikipedia). Cardiolipin biosynthesis occurs mainly in the mitochondria, but there also exists an alternative synthesis route for CDP-diacylglycerol that takes place in the endoplasmic reticulum. This second route may supplement this pathway. All membrane-localized enzymes are coloured dark green in the image. First, dihydroxyacetone phosphate (or glycerone phosphate) from glycolysis is used by the cytosolic enzyme glycerol-3-phosphate dehydrogenase [NAD(+)] to synthesize sn-glycerol 3-phosphate. Second, the mitochondrial outer membrane enzyme glycerol-3-phosphate acyltransferase esterifies an acyl-group to the sn-1 position of sn-glycerol 3-phosphate to form 1-acyl-sn-glycerol 3-phosphate (lysophosphatidic acid or LPA). Third, the enzyme 1-acyl-sn-glycerol-3-phosphate acyltransferase converts LPA into phosphatidic acid (PA or 1,2-diacyl-sn-glycerol 3-phosphate) by esterifying an acyl-group to the sn-2 position of the glycerol backbone. PA is then transferred to the inner mitochondrial membrane to continue cardiolipin synthesis. Fourth, magnesium-dependent phosphatidate cytidylyltransferase catalyzes the conversion of PA into CDP-diacylglycerol. Fifth, CDP-diacylglycerol--glycerol-3-phosphate 3-phosphatidyltransferase synthesizes phosphatidylglycerophosphate (PGP). Sixth, phosphatidylglycerophosphatase and protein-tyrosine phosphatase dephosphorylates PGP to form phosphatidylglycerol (PG). Last, cardiolipin synthase catalyzes the synthesis of cardiolipin by transferring a phosphatidyl group from a second CDP-diacylglycerol to PG. It requires a divalent metal cation cofactor.

Reactions among these elements:
1. Dihydroxyacetone phosphate + NADH => Glycerol 3-phosphate + NAD; enzyme: Glycerol-3-phosphate dehydrogenase [NAD(+)], cytoplasmic (GPD1)

Proteins:
Glycerol-3-phosphate dehydrogenase [NAD(+)], cytoplasmic (GPD1, P21695); 1-Acyl-sn-glycerol-3-phosphate acyltransferase epsilon (AGPAT5, Q9NUQ2); Phosphatidate cytidylyltransferase 2 (CDS2, O95674); CDP-diacylglycerol--glycerol-3-phosphate 3-phosphatidyltransferase, mitochondrial (PGS1, Q32NB8); Phosphatidylglycerophosphatase and protein-tyrosine phosphatase 1 (PTPMT1, Q8WUK0); Cardiolipin synthase (CRLS1, Q9UJA2); Glycerol-3-phosphate acyltransferase

Genes in the diagram:
GPAM

Metabolites:
CDP-DG(14:0/24:0); Coenzyme A; Cytidine monophosphate; Cytidine triphosphate; Dihydroxyacetone phosphate; Glycerol 3-phosphate; Hydrogen Ion; Isotridecanoyl-CoA; NAD; NADH; PG(16:0/16:0); Phosphate; Pyrophosphate; Undecanoyl-CoA; Water

References:
PMID 16678169, PMID 21173190, PMID 22409430, PMID 16460752, PMID 24549054, PMID 7772607, PMID 14702039, PMID 17974005